Pathway: Metabolic pathways - Agrobacterium radiobacter (part 4 of 4)
KEGG pathway arai01100
Organism: Agrobacterium radiobacter (Prokaryotes > Bacteria > Alphaproteobacteria > Agrobacterium)
Derived from the reference map by orthology, which does not show that the pathway is active here.
Only part of this genome's gene assignments is listed here.

Further reactions:
* Glycerone phosphate <=> Methylglyoxal. Glycerone phosphate <=> Methylglyoxal + Orthophosphate (R01016, EC 4.2.3.3). Catalysed by methylglyoxal synthase: ACN9MK_13470.
* GTP <=> GMP. GTP + H2O <=> GMP + Diphosphate (R00426, EC 3.6.1.9). Catalysed by nucleoside triphosphate diphosphatase: mazG.
* GDP <=> GTP. GTP + Pyruvate <=> GDP + Phosphoenolpyruvate (R00430, EC 2.7.1.40). Catalysed by pyruvate kinase: pyk.
* Guanine <=> GMP. GMP + Diphosphate <=> Guanine + 5-Phospho-alpha-D-ribose 1-diphosphate (R01229, EC 2.4.2.22, 2.4.2.8). Catalysed by hypoxanthine phosphoribosyltransferase: hpt (ACN9MK_20780); xanthine phosphoribosyltransferase: gpt (ACN9MK_07000).
* Xanthine <=> Xanthosine 5'-phosphate. Xanthosine 5'-phosphate + Diphosphate <=> Xanthine + 5-Phospho-alpha-D-ribose 1-diphosphate (R02142, EC 2.4.2.22, 2.4.2.8). Catalysed by hypoxanthine phosphoribosyltransferase: hpt; xanthine phosphoribosyltransferase: gpt.
* Xanthosine 5'-phosphate <=> Xanthosine. Xanthosine 5'-phosphate + H2O <=> Xanthosine + Orthophosphate (R02719, EC 3.1.3.5). Catalysed by 5'/3'-nucleotidase: surE.
* dGTP <=> dGMP. dGTP + H2O <=> dGMP + Diphosphate (R01855, EC 3.6.1.-). Catalysed by XTP/dITP diphosphohydrolase: rdgB (ACN9MK_00015).
* Deoxyguanosine <=> dGMP. dGMP + H2O <=> Deoxyguanosine + Orthophosphate (R01968, EC 3.1.3.5, 3.1.3.89). Catalysed by 5'/3'-nucleotidase: surE; 5'-nucleotidase: ACN9MK_03845.
* Tetrahydrofolate <=> 10-Formyltetrahydrofolate. 10-Formyltetrahydrofolate + H2O <=> Formate + Tetrahydrofolate (R00944, EC 3.5.1.10). Catalysed by formyltetrahydrofolate deformylase: purU (ACN9MK_10700), purU (ACN9MK_16525).
* Tetrahydrofolate <=> 10-Formyltetrahydrofolate. L-Methionyl-tRNA + 10-Formyltetrahydrofolate <=> Tetrahydrofolate + N-Formylmethionyl-tRNA (R03940, EC 2.1.2.9). Catalysed by methionyl-tRNA formyltransferase: fmt (ACN9MK_00215).
* Tetrahydrofolate <=> 5,10-Methenyltetrahydrofolate. 5'-Phosphoribosylglycinamide + 5,10-Methenyltetrahydrofolate + H2O <=> 5'-Phosphoribosyl-N-formylglycinamide + Tetrahydrofolate (R04326, EC 2.1.2.2). Catalysed by phosphoribosylglycinamide formyltransferase 1: purN.
* Thiosulfate <=> Sulfite. Thiosulfate + Cyanide ion <=> Sulfite + Thiocyanate (R01931, EC 2.8.1.1). Catalysed by thiosulfate/3-mercaptopyruvate sulfurtransferase: ACN9MK_21600.
* AMP <=> Adenine. AMP + H2O <=> Adenine + D-Ribose 5-phosphate (R00182, EC 3.2.2.4). Catalysed by AMP nucleosidase: amn (ACN9MK_03225).
* AMP <=> Adenine. AMP + Diphosphate <=> Adenine + 5-Phospho-alpha-D-ribose 1-diphosphate (R00190, EC 2.4.2.7). Catalysed by adenine phosphoribosyltransferase: ACN9MK_09460.
* ATP <=> AMP. ATP + H2O <=> AMP + Diphosphate (R00087, EC 3.6.1.9). Catalysed by nucleoside triphosphate diphosphatase: mazG.
* 3',5'-Cyclic AMP <=> AMP. 3',5'-Cyclic AMP + H2O <=> AMP (R00191, EC 3.1.4.53). Catalysed by 3',5'-cyclic-AMP phosphodiesterase: ACN9MK_00350.
* dATP <=> dADP. dATP + Pyruvate <=> dADP + Phosphoenolpyruvate (R01138, EC 2.7.1.40). Catalysed by pyruvate kinase: pyk.
* dAMP <=> Deoxyadenosine. dAMP + H2O <=> Deoxyadenosine + Orthophosphate (R02088, EC 3.1.3.5, 3.1.3.89). Catalysed by 5'/3'-nucleotidase: surE; 5'-nucleotidase: ACN9MK_03845.
* Cob(I)yrinate a,c diamide <=> Adenosyl cobyrinate a,c diamide. Cob(I)yrinate a,c diamide + ATP <=> Adenosyl cobyrinate a,c diamide + Triphosphate (R05220, EC 2.5.1.17). Catalysed by cob(I)alamin adenosyltransferase: cobO.
* 1-(5'-Phosphoribosyl)-5-amino-4-imidazolecarboxamide <=> 5-Amino-4-imidazolecarboxyamide. 1-(5'-Phosphoribosyl)-5-amino-4-imidazolecarboxamide + Diphosphate <=> 5-Amino-4-imidazolecarboxyamide + 5-Phospho-alpha-D-ribose 1-diphosphate (R04378, EC 2.4.2.7). Catalysed by adenine phosphoribosyltransferase: ACN9MK_09460.
* IMP <=> Hypoxanthine. IMP + Diphosphate <=> Hypoxanthine + 5-Phospho-alpha-D-ribose 1-diphosphate (R01132, EC 2.4.2.8). Catalysed by hypoxanthine phosphoribosyltransferase: hpt.
* Dimethylallyl diphosphate <=> tRNA containing 6-isopentenyladenosine. Dimethylallyl diphosphate + tRNA adenine <=> Diphosphate + tRNA containing 6-isopentenyladenosine (R01122, EC 2.5.1.75). Catalysed by tRNA dimethylallyltransferase: miaA (ACN9MK_08535).
* alpha-D-Glucose <=> D-Fructose (R00878, EC 5.3.1.5). Catalysed by xylose isomerase: xylA (ACN9MK_15550).
* CTP <=> CMP. CTP + H2O <=> CMP + Diphosphate (R00515, EC 3.6.1.9). Catalysed by nucleoside triphosphate diphosphatase: mazG.
* CMP <=> Cytidine. CMP + H2O <=> Cytidine + Orthophosphate (R00511, EC 3.1.3.5). Catalysed by 5'/3'-nucleotidase: surE.
* Cytidine <=> Uridine. Cytidine + H2O <=> Uridine + Ammonia (R01878, EC 3.5.4.5). Catalysed by cytidine deaminase: ACN9MK_13210.
* CDP <=> CMP. ATP + CMP <=> ADP + CDP (R00512, EC 2.7.4.25). Catalysed by CMP/dCMP kinase: cmk (ACN9MK_17650).
* dUDP <=> dUMP. ATP + dUMP <=> ADP + dUDP (R02098, EC 2.7.4.9). Catalysed by dTMP kinase: tmk.
* L-Lysine <=> (3S)-3,6-Diaminohexanoate (R00461, EC 5.4.3.2). Catalysed by lysine 2,3-aminomutase: ACN9MK_11205.
* D-Lysine <=> 6-Amino-2-oxohexanoate. D-Lysine + 2-Oxo acid <=> 6-Amino-2-oxohexanoate + D-Amino acid (R02851, EC 2.6.1.21). Catalysed by D-alanine transaminase: ACN9MK_10955.
* L-Serine <=> 5,10-Methylenetetrahydromethanopterin. L-Serine + 5,6,7,8-Tetrahydromethanopterin <=> 5,10-Methylenetetrahydromethanopterin + Glycine + H2O (R09099, EC 2.1.2.1). Catalysed by glycine hydroxymethyltransferase: glyA.
* Chitobiose <=> N-Acetyl-D-glucosamine. Chitobiose + H2O <=> 2 N-Acetyl-D-glucosamine (R00022, EC 3.2.1.52). Catalysed by beta-N-acetylhexosaminidase: nagZ (ACN9MK_06905).
* Uroporphyrinogen I <=> Coproporphyrinogen I. Uroporphyrinogen I <=> Coproporphyrinogen I + 4 CO2 (R04972, EC 4.1.1.37). Catalysed by uroporphyrinogen decarboxylase: hemE.
* Heme <=> Heme O. Heme + H2O + trans,trans-Farnesyl diphosphate <=> Heme O + Diphosphate (R07411, EC 2.5.1.141). Catalysed by heme o synthase: cyoE (ACN9MK_02020).
* Hydroxyproline <=> L-1-Pyrroline-3-hydroxy-5-carboxylate. Hydroxyproline + NAD+ <=> L-1-Pyrroline-3-hydroxy-5-carboxylate + NADH + H+ (R03291, EC 1.5.1.2). Catalysed by pyrroline-5-carboxylate reductase: proC.
* Hydroxyproline <=> L-1-Pyrroline-3-hydroxy-5-carboxylate. Hydroxyproline + NADP+ <=> L-1-Pyrroline-3-hydroxy-5-carboxylate + NADPH + H+ (R03293, EC 1.5.1.2). Catalysed by pyrroline-5-carboxylate reductase: proC.
* UMP <=> UTP. UTP + H2O <=> UMP + Diphosphate (R00662, EC 3.6.1.9). Catalysed by nucleoside triphosphate diphosphatase: mazG.
* UMP <=> Uridine. UMP + H2O <=> Uridine + Orthophosphate (R00963, EC 3.1.3.5). Catalysed by 5'/3'-nucleotidase: surE.
* UMP <=> Uracil. UMP + Diphosphate <=> Uracil + 5-Phospho-alpha-D-ribose 1-diphosphate (R00966, EC 2.4.2.9). Catalysed by uracil phosphoribosyltransferase: upp (ACN9MK_13235).
* Riboflavin <=> FMN. FMN + H2O <=> Riboflavin + Orthophosphate (R00548, EC 3.1.3.2). Catalysed by acid phosphatase (class A): ACN9MK_26455.
* myo-Inositol <=> 2,4,6/3,5-Pentahydroxycyclohexanone. myo-Inositol + NAD+ <=> 2,4,6/3,5-Pentahydroxycyclohexanone + NADH + H+ (R01183, EC 1.1.1.18). Catalysed by myo-inositol 2-dehydrogenase / D-chiro-inositol 1-dehydrogenase: iolG (ACN9MK_18110).
* Menaquinone <=> Menaquinol. Menaquinone + H+ + NADH <=> Menaquinol + NAD+ (R02964, EC 1.6.5.2). Catalysed by NAD(P)H dehydrogenase (quinone): wrbA (ACN9MK_06985).
* 4-Hydroxybenzoate <=> 3,4-Dihydroxybenzoate. 4-Hydroxybenzoate + Oxygen + NADPH + H+ <=> 3,4-Dihydroxybenzoate + NADP+ + H2O (R01298, EC 1.14.13.2). Catalysed by p-hydroxybenzoate 3-monooxygenase: pobA (ACN9MK_15250).
* Links Ubiquinol and Ubiquinone. 2 Ubiquinol + Oxygen + 4 H+ <=> 2 Ubiquinone + 2 H2O + 4 H+ (R11325, EC 7.1.1.7). Catalysed by cytochrome bd ubiquinol oxidase subunit II: cydB (ACN9MK_17715).
* Links Ubiquinol and Ubiquinone. 2 Ubiquinol + Oxygen + 8 H+ <=> 2 Ubiquinone + 2 H2O + 8 H+ (R11335, EC 7.1.1.3). Catalysed by cytochrome o ubiquinol oxidase subunit I: cyoB (ACN9MK_13265).
* Carboxynorspermidine <=> Norspermidine. Carboxynorspermidine <=> Norspermidine + CO2 (R09082, EC 4.1.1.96). Catalysed by carboxynorspermidine decarboxylase: nspC (ACN9MK_17335).
* UDP-N-acetylmuramoyl-L-alanyl-D-glutamyl-6-carboxy-L-lysyl-D-alanyl-D-alanine <=> Undecaprenyl-diphospho-N-acetylmuramoyl-L-alanyl-D-glutamyl-meso-2,6-diaminopimeloyl-D-alanyl-D-alanine. UDP-N-acetylmuramoyl-L-alanyl-D-glutamyl-6-carboxy-L-lysyl-D-alanyl-D-alanine + di-trans,poly-cis-Undecaprenyl phosphate <=> UMP + Undecaprenyl-diphospho-N-acetylmuramoyl-L-alanyl-D-glutamyl-meso-2,6-diaminopimeloyl-D-alanyl-D-alanine (R05630, EC 2.7.8.13). Catalysed by phospho-N-acetylmuramoyl-pentapeptide-transferase: mraY (ACN9MK_08810).
* Undecaprenyl-diphospho-N-acetylmuramoyl-L-alanyl-D-glutamyl-meso-2,6-diaminopimeloyl-D-alanyl-D-alanine <=> Undecaprenyl-diphospho-N-acetylmuramoyl-(N-acetylglucosamine)-L-alanyl-D-glutamyl-meso-2,6-diaminopimeloyl-D-alanyl-D-alanine. Undecaprenyl-diphospho-N-acetylmuramoyl-L-alanyl-D-glutamyl-meso-2,6-diaminopimeloyl-D-alanyl-D-alanine + UDP-N-acetyl-alpha-D-glucosamine <=> Undecaprenyl-diphospho-N-acetylmuramoyl-(N-acetylglucosamine)-L-alanyl-D-glutamyl-meso-2,6-diaminopimeloyl-D-alanyl-D-alanine + UDP (R05032, EC 2.4.1.227). Catalysed by UDP-N-acetylglucosamine--N-acetylmuramyl-(pentapeptide) pyrophosphoryl-undecaprenol N-acetylglucosamine transferase: murG (ACN9MK_08795).
* UDP-glucose <=> D-Glucose 1-phosphate. UDP-glucose + H2O <=> UMP + D-Glucose 1-phosphate (R00287, EC 3.6.1.9). Catalysed by nucleoside triphosphate diphosphatase: mazG.
* Sucrose <=> D-Glucose + D-Fructose. Sucrose + H2O <=> D-Fructose + D-Glucose (R00801, EC 3.2.1.26). Catalysed by beta-fructofuranosidase: ACN9MK_02905.
* UDP-glucose <=> Cellulose. UDP-glucose + Cellulose <=> UDP + Cellulose (R02889, EC 2.4.1.12). Catalysed by cellulose synthase (UDP-forming): bcsA (ACN9MK_22355).
* 5-Dehydro-4-deoxy-D-glucarate <=> 2,5-Dioxopentanoate. 5-Dehydro-4-deoxy-D-glucarate <=> 2,5-Dioxopentanoate + H2O + CO2 (R02279, EC 4.2.1.41). Catalysed by 5-dehydro-4-deoxyglucarate dehydratase: kdgD (ACN9MK_23170).
* 3-Oxoadipate <=> 2-Maleylacetate. 3-Oxoadipate + NAD+ <=> 2-Maleylacetate + NADH + H+ (R02988, EC 1.3.1.32). Catalysed by maleylacetate reductase: graC.
* 3-Oxoadipate <=> 2-Maleylacetate. 3-Oxoadipate + NADP+ <=> 2-Maleylacetate + NADPH + H+ (R02989, EC 1.3.1.32). Catalysed by maleylacetate reductase: graC.
* 3-Hydroxyanthranilate <=> Cinnavalininate. 2 3-Hydroxyanthranilate + 4 Oxygen <=> Cinnavalininate + 2 Superoxide + 2 Hydrogen peroxide + 2 H+ (R02670, EC 1.11.1.21, 1.11.1.6). Catalysed by catalase: catE (ACN9MK_18760), catE (ACN9MK_25690); catalase-peroxidase: katG.
* Nicotinate D-ribonucleotide <=> Nicotinate. Nicotinate D-ribonucleotide + Diphosphate + ADP + Orthophosphate <=> Nicotinate + 5-Phospho-alpha-D-ribose 1-diphosphate + ATP + H2O + H+ (R01724, EC 6.3.4.21). Catalysed by nicotinate phosphoribosyltransferase: pncB (ACN9MK_13600).
* Nicotinate <=> Nicotinamide. Nicotinamide + H2O <=> Nicotinate + Ammonia (R01268, EC 3.5.1.19). Catalysed by nicotinamidase/pyrazinamidase: pncA (ACN9MK_08655).
* Nicotinate D-ribonucleotide <=> Deamino-NAD+. Deamino-NAD+ + H2O <=> AMP + Nicotinate D-ribonucleotide (R03004, EC 3.6.1.22, 3.6.1.9). Catalysed by NAD+ diphosphatase: nudC (ACN9MK_13070); nucleoside triphosphate diphosphatase: mazG.
* Nicotinate D-ribonucleotide <=> Nicotinate D-ribonucleoside. Nicotinate D-ribonucleotide + H2O <=> Nicotinate D-ribonucleoside + Orthophosphate (R03346, EC 3.1.3.5). Catalysed by 5'/3'-nucleotidase: surE.
* NAD+ <=> NADP+. NADPH + NAD+ <=> NADP+ + NADH (R00112, EC 1.6.1.1). Catalysed by NAD(P) transhydrogenase: sthA (ACN9MK_06670).
* dGDP <=> dGTP. dGTP + Pyruvate <=> dGDP + Phosphoenolpyruvate (R01858, EC 2.7.1.40). Catalysed by pyruvate kinase: pyk.
* dGDP <=> dGMP. ATP + dGMP <=> ADP + dGDP (R02090, EC 2.7.4.8). Catalysed by guanylate kinase: gmk.
* dCDP <=> dCMP. ATP + dCMP <=> ADP + dCDP (R01665, EC 2.7.4.25). Catalysed by CMP/dCMP kinase: cmk.
* L-Alanine <=> D-Alanine (R00401, EC 5.1.1.1). Catalysed by alanine racemase: alr (ACN9MK_03980), alr (ACN9MK_22425).
* 2,3-Dihydroxytoluene <=> 2-Hydroxy-6-keto-2,4-heptadienoate. 2,3-Dihydroxytoluene + Oxygen <=> 2-Hydroxy-6-keto-2,4-heptadienoate (R04089, EC 1.13.11.2). Catalysed by catechol 2,3-dioxygenase: ACN9MK_02195, ACN9MK_02690.
* Formate <=> CO2. Formate + NAD+ <=> H+ + CO2 + NADH (R00519, EC 1.17.1.9). Catalysed by formate dehydrogenase major subunit: fdhF (ACN9MK_14480).
* L-Citrulline <=> L-Arginine. L-Arginine + H2O <=> L-Citrulline + Ammonia (R00552, EC 3.5.3.6). Catalysed by arginine deiminase: arcA (ACN9MK_23605).
* D-Arginine <=> 5-Guanidino-2-oxopentanoate. D-Arginine + 2-Oxo acid <=> 5-Guanidino-2-oxopentanoate + D-Amino acid (R02924, EC 2.6.1.21). Catalysed by D-alanine transaminase: ACN9MK_10955.
* Indole <=> L-Tryptophan. L-Serine + Indole <=> L-Tryptophan + H2O (R00674, EC 4.2.1.20). Catalysed by tryptophan synthase alpha chain: trpA.
* Pyridoxal phosphate <=> Pyridoxamine phosphate. Pyridoxamine phosphate + H2O + Oxygen <=> Pyridoxal phosphate + Ammonia + Hydrogen peroxide (R00277, EC 1.4.3.5). Catalysed by pyridoxamine 5'-phosphate oxidase: pdxH.
* Pyridoxamine phosphate <=> Pyridoxamine. ATP + Pyridoxamine <=> ADP + Pyridoxamine phosphate (R02493, EC 2.7.1.35). Catalysed by pyridoxine kinase: pdxY.
* 2-Dehydro-3-deoxy-D-gluconate <=> (4S)-4,6-Dihydroxy-2,5-dioxohexanoate. 2-Dehydro-3-deoxy-D-gluconate + NAD+ <=> (4S)-4,6-Dihydroxy-2,5-dioxohexanoate + NADH + H+ (R01542, EC 1.1.1.127). Catalysed by 2-dehydro-3-deoxy-D-gluconate 5-dehydrogenase: kduD (ACN9MK_23165).
* Thymine <=> Thymidine. Thymidine + Orthophosphate <=> Thymine + 2-Deoxy-D-ribose 1-phosphate (R01570, EC 2.4.2.4). Catalysed by thymidine phosphorylase: deoA (ACN9MK_13225).
* dTTP <=> dTMP. dTTP + H2O <=> dTMP + Diphosphate (R11323, EC 3.6.1.9). Catalysed by nucleoside triphosphate diphosphatase: mazG.
* Thymidine <=> dTMP. dTMP + H2O <=> Thymidine + Orthophosphate (R01569, EC 3.1.3.5, 3.1.3.89). Catalysed by 5'/3'-nucleotidase: surE; 5'-nucleotidase: ACN9MK_03845.
* 7,8-Diaminononanoate <=> 8-Amino-7-(carboxyamino)nonanoate. 7,8-Diaminononanoate + CO2 <=> 8-Amino-7-(carboxyamino)nonanoate (R12933, EC 6.3.3.3). Catalysed by dethiobiotin synthetase: bioD.
* Urea <=> HCO3-. Urea + 2 H2O <=> HCO3- + 2 Ammonia (R13420, EC 3.5.1.5). Catalysed by urease subunit alpha: ureC (ACN9MK_10370).
* Starch <=> Dextrin. Starch <=> Dextrin + Maltose (R02112, EC 3.2.1.1). Catalysed by alpha-amylase: amyA (ACN9MK_19000).
* Maltodextrin <=> Maltose. Maltodextrin + H2O <=> Maltose (R11262, EC 3.2.1.1). Catalysed by alpha-amylase: amyA.
* Reduced FMN <=> Dimethylbenzimidazole. Reduced FMN + Oxygen <=> Dimethylbenzimidazole + D-Erythrose 4-phosphate + H2O (R09083, EC 1.13.11.79). Catalysed by 5,6-dimethylbenzimidazole synthase: bluB (ACN9MK_06640).
* Formaldehyde <=> Formate. Formaldehyde + NAD+ + H2O <=> Formate + NADH + H+ (R00604, EC 1.2.1.46). Catalysed by glutathione-independent formaldehyde dehydrogenase: fdhA (ACN9MK_06240).
* S-Formylglutathione <=> Formate. S-Formylglutathione + H2O <=> Formate + Glutathione (R00527, EC 3.1.2.12). Catalysed by S-formylglutathione hydrolase: fghA (ACN9MK_05765).
* Ureidoacrylate <=> Aminoacrylate. Ureidoacrylate + H2O <=> Aminoacrylate + Carbamate (R09980, EC 3.5.1.110). Catalysed by ureidoacrylate peracid hydrolase: rutB.
* Propanoate <=> Propanoyl-CoA. ATP + Propanoate + CoA <=> AMP + Diphosphate + Propanoyl-CoA (R00925, EC 6.2.1.1). Catalysed by acetyl-CoA synthetase: acs.
* Carboxyspermidine <=> Spermidine. Carboxyspermidine <=> Spermidine + CO2 (R09081, EC 4.1.1.96). Catalysed by carboxynorspermidine decarboxylase: nspC.
* N-Methylhydantoin <=> N-Carbamoylsarcosine. ATP + N-Methylhydantoin + 2 H2O <=> ADP + Orthophosphate + N-Carbamoylsarcosine (R03187, EC 3.5.2.14). Catalysed by N-methylhydantoinase A: ACN9MK_05850.
* L-Glutamate 5-semialdehyde <=> L-Glutamate. L-Glutamate 5-semialdehyde + NAD+ + H2O <=> L-Glutamate + NADH + H+ (R00245, EC 1.2.1.88). Catalysed by RHH-type transcriptional regulator, proline utilization regulon repressor / proline dehydrogenase / delta 1-pyrroline-5-carboxylate dehydrogenase: putA.
* 3'-Phosphoadenylyl sulfate <=> Adenylyl sulfate. 3'-Phosphoadenylyl sulfate + H2O <=> Adenylyl sulfate + Orthophosphate (R00508, EC 3.1.3.7). Catalysed by 3'(2'), 5'-bisphosphate nucleotidase: cysQ (ACN9MK_10510).
* Raffinose <=> Melibiose. Raffinose + H2O <=> Melibiose + D-Fructose (R02410, EC 3.2.1.26). Catalysed by beta-fructofuranosidase: ACN9MK_02905.
* Stachyose <=> D-Gal alpha 1->6D-Gal alpha 1->6D-Glucose. Stachyose + H2O <=> D-Gal alpha 1->6D-Gal alpha 1->6D-Glucose + D-Fructose (R03635, EC 3.2.1.26). Catalysed by beta-fructofuranosidase: ACN9MK_02905.
* N-Acetyl-D-glucosamine 6-phosphate <=> D-Glucosamine 6-phosphate. N-Acetyl-D-glucosamine 6-phosphate + H2O <=> D-Glucosamine 6-phosphate + Acetate (R02059, EC 3.5.1.25). Catalysed by N-acetylglucosamine-6-phosphate deacetylase: nagA (ACN9MK_11460).
* Ethanolamine <=> Acetaldehyde. Ethanolamine <=> Acetaldehyde + Ammonia (R00749, EC 4.3.1.7). Catalysed by ethanolamine ammonia-lyase small subunit: eutC (ACN9MK_23875).
* CDP-diacylglycerol <=> Phosphatidylglycerophosphate. CDP-diacylglycerol + sn-Glycerol 3-phosphate <=> CMP + Phosphatidylglycerophosphate (R01801, EC 2.7.8.5). Catalysed by CDP-diacylglycerol---glycerol-3-phosphate 3-phosphatidyltransferase: pgsA (ACN9MK_04220).
* D-Glucose 6-phosphate <=> D-Fructose 6-phosphate (R00771, EC 5.3.1.9). Catalysed by glucose-6-phosphate isomerase: pgi.
* D-Ornithine <=> 5-Amino-2-oxopentanoic acid. D-Ornithine + 2-Oxo acid <=> 5-Amino-2-oxopentanoic acid + D-Amino acid (R02459, EC 2.6.1.21). Catalysed by D-alanine transaminase: ACN9MK_10955.
* Cys-Gly <=> Glycine + L-Cysteine. Cys-Gly + H2O <=> L-Cysteine + Glycine (R00899, EC 3.4.11.2). Catalysed by aminopeptidase N: pepN (ACN9MK_03125).
* R-S-Cysteinylglycine <=> S-Substituted L-cysteine. R-S-Cysteinylglycine + H2O <=> S-Substituted L-cysteine + Glycine (R04951, EC 3.4.11.2). Catalysed by aminopeptidase N: pepN.
* Glutathione disulfide <=> Glutathione. 2 Glutathione + NADP+ <=> Glutathione disulfide + NADPH + H+ (R00115, EC 1.8.1.7). Catalysed by glutathione reductase (NADPH): gor (ACN9MK_06440).
* Peptide <=> L-Proline. Peptide + H2O <=> L-Proline + Peptide (R00135, EC 3.4.11.5). Catalysed by proline iminopeptidase: pip (ACN9MK_03930).
* 4-Hydroxy-2-oxoglutarate <=> Glyoxylate. 4-Hydroxy-2-oxoglutarate <=> Pyruvate + Glyoxylate (R00470, EC 4.1.3.42). Catalysed by 2-dehydro-3-deoxyphosphogluconate aldolase / (4S)-4-hydroxy-2-oxoglutarate aldolase: ACN9MK_15500.
* ITP <=> IMP. ITP + H2O <=> IMP + Diphosphate (R00720, EC 3.6.1.66). Catalysed by XTP/dITP diphosphohydrolase: rdgB; nucleoside triphosphate diphosphatase: mazG.
* ITP <=> IDP. ATP + IDP <=> ADP + ITP (R00722, EC 2.7.4.6). Catalysed by nucleoside-diphosphate kinase: ndk.
* Acyl-[acyl-carrier protein] <=> trans-2,3-Dehydroacyl-[acyl-carrier protein]. Acyl-[acyl-carrier protein] + NADP+ <=> trans-2,3-Dehydroacyl-[acyl-carrier protein] + NADPH + H+ (R01404, EC 1.3.1.10). Catalysed by enoyl-[acyl-carrier protein] reductase I: fabI.
* D-Xylose <=> D-Xylulose (R01432, EC 5.3.1.5). Catalysed by xylose isomerase: xylA.
* Cob(I)alamin <=> Cobamide coenzyme. ATP + Cob(I)alamin <=> Triphosphate + Cobamide coenzyme (R01492, EC 2.5.1.17). Catalysed by cob(I)alamin adenosyltransferase: cobO.
* Deoxycytidine <=> dCMP. dCMP + H2O <=> Deoxycytidine + Orthophosphate (R01664, EC 3.1.3.5, 3.1.3.89). Catalysed by 5'/3'-nucleotidase: surE; 5'-nucleotidase: ACN9MK_03845.
* Pyridoxal <=> Pyridoxamine. Pyridoxamine + H2O + Oxygen <=> Pyridoxal + Ammonia + Hydrogen peroxide (R01710, EC 1.4.3.5). Catalysed by pyridoxamine 5'-phosphate oxidase: pdxH.
* Pyridoxal <=> Pyridoxine. Pyridoxine + Oxygen <=> Pyridoxal + Hydrogen peroxide (R01711, EC 1.4.3.5). Catalysed by pyridoxamine 5'-phosphate oxidase: pdxH.
* O-Acetyl-L-homoserine <=> L-Homoserine. Acetyl-CoA + L-Homoserine <=> CoA + O-Acetyl-L-homoserine (R01776, EC 2.3.1.31). Catalysed by homoserine O-succinyltransferase/O-acetyltransferase: metA.
* Nicotinamide-beta-riboside <=> Nicotinamide D-ribonucleotide. Nicotinamide D-ribonucleotide + H2O <=> Nicotinamide-beta-riboside + Orthophosphate (R02323, EC 3.1.3.5). Catalysed by 5'/3'-nucleotidase: surE.
* Nicotinamide D-ribonucleotide <=> NAD+. NAD+ + H2O <=> AMP + Nicotinamide D-ribonucleotide (R00103, EC 3.6.1.22, 3.6.1.9). Catalysed by NAD+ diphosphatase: nudC; nucleoside triphosphate diphosphatase: mazG.
* L-Rhamnose <=> L-Rhamnulose (R02437, EC 5.3.1.14). Catalysed by L-rhamnose isomerase / sugar isomerase: rhaI (ACN9MK_21330).
* Deoxycytidine <=> Deoxyuridine. Deoxycytidine + H2O <=> Deoxyuridine + Ammonia (R02485, EC 3.5.4.5). Catalysed by cytidine deaminase: ACN9MK_13210.
* Deoxyuridine <=> dUMP. dUMP + H2O <=> Deoxyuridine + Orthophosphate (R02102, EC 3.1.3.5, 3.1.3.89). Catalysed by 5'/3'-nucleotidase: surE; 5'-nucleotidase: ACN9MK_03845.
* Deoxyuridine <=> Uracil. Deoxyuridine + Orthophosphate <=> Uracil + 2-Deoxy-D-ribose 1-phosphate (R02484, EC 2.4.2.4). Catalysed by thymidine phosphorylase: deoA.
* beta-D-Fructose 6-phosphate <=> alpha-D-Glucose 6-phosphate. alpha-D-Glucose 6-phosphate <=> beta-D-Fructose 6-phosphate (R02740, EC 5.3.1.9). Catalysed by glucose-6-phosphate isomerase: pgi.
* 2-Deoxy-D-ribose 5-phosphate <=> D-Glyceraldehyde 3-phosphate. 2-Deoxy-D-ribose 5-phosphate <=> D-Glyceraldehyde 3-phosphate + Acetaldehyde (R01066, EC 4.1.2.4). Catalysed by deoxyribose-phosphate aldolase: deoC (ACN9MK_13220).
* (3R)-3-Hydroxyacyl-[acyl-carrier protein] <=> trans-2,3-Dehydroacyl-[acyl-carrier protein]. (3R)-3-Hydroxyacyl-[acyl-carrier protein] <=> trans-2,3-Dehydroacyl-[acyl-carrier protein] + H2O (R10208, EC 4.2.1.59). Catalysed by 3-hydroxyacyl-[acyl-carrier protein] dehydratase / trans-2-decenoyl-[acyl-carrier protein] isomerase: fabA.
* UDP-N-acetylmuramoyl-L-alanine <=> UDP-N-acetylmuramoyl-L-alanyl-D-glutamate. ATP + UDP-N-acetylmuramoyl-L-alanine + D-Glutamate <=> ADP + Orthophosphate + UDP-N-acetylmuramoyl-L-alanyl-D-glutamate (R02783, EC 6.3.2.9). Catalysed by UDP-N-acetylmuramoylalanine--D-glutamate ligase: murD (ACN9MK_08805).
* UDPMurNAc(oyl-L-Ala-D-gamma-Glu-L-Lys-D-Ala-D-Ala) <=> MurAc(oyl-L-Ala-D-gamma-Glu-L-Lys-D-Ala-D-Ala)-diphospho-undecaprenol. UDPMurNAc(oyl-L-Ala-D-gamma-Glu-L-Lys-D-Ala-D-Ala) + di-trans,poly-cis-Undecaprenyl phosphate <=> UMP + MurAc(oyl-L-Ala-D-gamma-Glu-L-Lys-D-Ala-D-Ala)-diphospho-undecaprenol (R05629, EC 2.7.8.13). Catalysed by phospho-N-acetylmuramoyl-pentapeptide-transferase: mraY.
* MurAc(oyl-L-Ala-D-gamma-Glu-L-Lys-D-Ala-D-Ala)-diphospho-undecaprenol <=> Undecaprenyl-diphospho-N-acetylmuramoyl-(N-acetylglucosamine)-L-alanyl-gamma-D-glutamyl-L-lysyl-D-alanyl-D-alanine. MurAc(oyl-L-Ala-D-gamma-Glu-L-Lys-D-Ala-D-Ala)-diphospho-undecaprenol + UDP-N-acetyl-alpha-D-glucosamine <=> Undecaprenyl-diphospho-N-acetylmuramoyl-(N-acetylglucosamine)-L-alanyl-gamma-D-glutamyl-L-lysyl-D-alanyl-D-alanine + UDP (R05662, EC 2.4.1.227). Catalysed by UDP-N-acetylglucosamine--N-acetylmuramyl-(pentapeptide) pyrophosphoryl-undecaprenol N-acetylglucosamine transferase: murG.
* XTP <=> Xanthosine 5'-phosphate. XTP + H2O <=> Xanthosine 5'-phosphate + Diphosphate (R02720, EC 3.6.1.66). Catalysed by XTP/dITP diphosphohydrolase: rdgB.
* Pantetheine <=> Pantetheine 4'-phosphate. ATP + Pantetheine <=> ADP + Pantetheine 4'-phosphate (R02971, EC 2.7.1.33). Catalysed by type I pantothenate kinase: coaA.
* 2-Carboxy-2,5-dihydro-5-oxofuran-2-acetate <=> 3-Carboxy-cis,cis-muconate (R03307, EC 5.5.1.2). Catalysed by 3-carboxy-cis,cis-muconate cycloisomerase: ACN9MK_15280.
* 3-Carboxy-cis,cis-muconate <=> 3,4-Dihydroxybenzoate. 3,4-Dihydroxybenzoate + Oxygen <=> 3-Carboxy-cis,cis-muconate (R01631, EC 1.13.11.3). Catalysed by protocatechuate 3,4-dioxygenase, alpha subunit: pcaG (ACN9MK_15275); protocatechuate 3,4-dioxygenase, beta subunit: pcaH (ACN9MK_15270).
* 2-Carboxy-2,5-dihydro-5-oxofuran-2-acetate <=> 2-Oxo-2,3-dihydrofuran-5-acetate. 2-Carboxy-2,5-dihydro-5-oxofuran-2-acetate <=> 2-Oxo-2,3-dihydrofuran-5-acetate + CO2 (R03470, EC 4.1.1.44). Catalysed by 4-carboxymuconolactone decarboxylase: ACN9MK_02470.
* 2',3'-Cyclic AMP <=> 3'-AMP. 2',3'-Cyclic AMP + H2O <=> 3'-AMP (R03537, EC 3.1.4.16). Catalysed by 2',3'-cyclic-nucleotide 2'-phosphodiesterase: ACN9MK_20315.
* 3'-AMP <=> Adenosine. 3'-AMP + H2O <=> Adenosine + Orthophosphate (R01562, EC 3.1.3.6). Catalysed by 5'/3'-nucleotidase: surE.
* 2',3'-Cyclic UMP <=> 3'-UMP. 2',3'-Cyclic UMP + H2O <=> 3'-UMP (R03538, EC 3.1.4.16). Catalysed by 2',3'-cyclic-nucleotide 2'-phosphodiesterase: ACN9MK_20315.
* 3'-UMP <=> Uridine. 3'-UMP + H2O <=> Uridine + Orthophosphate (R01877, EC 3.1.3.6). Catalysed by 5'/3'-nucleotidase: surE.
* Carbamate <=> Carbamoyl phosphate. ATP + Carbamate <=> ADP + Carbamoyl phosphate (R01395, EC 6.3.5.5). Catalysed by carbamoyl-phosphate synthase large subunit: carB; carbamoyl-phosphate synthase small subunit: carA.
* Phylloquinone <=> Phylloquinol. Phylloquinone + NADH + H+ <=> Phylloquinol + NAD+ (R03816, EC 1.6.5.2). Catalysed by NAD(P)H dehydrogenase (quinone): wrbA.
* Glutaminyl-tRNA <=> L-Glutamyl-tRNA(Gln). Glutaminyl-tRNA + L-Glutamate + Orthophosphate + ADP <=> L-Glutamyl-tRNA(Gln) + L-Glutamine + ATP + H2O (R03905, EC 6.3.5.7). Catalysed by aspartyl-tRNA(Asn)/glutamyl-tRNA(Gln) amidotransferase subunit B: gatB (ACN9MK_05150); aspartyl-tRNA(Asn)/glutamyl-tRNA(Gln) amidotransferase subunit C: gatC (ACN9MK_05120).
* 2',3'-Cyclic CMP <=> 3'-CMP. 2',3'-Cyclic CMP + H2O <=> 3'-CMP (R03929, EC 3.1.4.16). Catalysed by 2',3'-cyclic-nucleotide 2'-phosphodiesterase: ACN9MK_20315.
* 3'-CMP <=> Cytidine. 3'-CMP + H2O <=> Cytidine + Orthophosphate (R02370, EC 3.1.3.6). Catalysed by 5'/3'-nucleotidase: surE.
* 2-Methylbut-2-enoyl-CoA <=> (S)-2-Methylbutanoyl-CoA. (S)-2-Methylbutanoyl-CoA + Acceptor <=> 2-Methylbut-2-enoyl-CoA + Reduced acceptor (R03172, EC 1.3.8.1). Catalysed by butyryl-CoA dehydrogenase: ACN9MK_21380.
* Selenohomocysteine <=> L-Selenomethionine. Selenohomocysteine + 5-Methyltetrahydropteroyltri-L-glutamate <=> L-Selenomethionine + Tetrahydropteroyltri-L-glutamate (R09365, EC 2.1.1.13, 2.1.1.14). Catalysed by 5-methyltetrahydrofolate--homocysteine methyltransferase: metH; 5-methyltetrahydropteroyltriglutamate--homocysteine methyltransferase: metE.
* 2',3'-Cyclic GMP <=> Guanosine 3'-phosphate. 2',3'-Cyclic GMP + H2O <=> Guanosine 3'-phosphate (R05135, EC 3.1.4.16). Catalysed by 2',3'-cyclic-nucleotide 2'-phosphodiesterase: ACN9MK_20315.
* Guanosine 3'-phosphate <=> Guanosine. Guanosine 3'-phosphate + H2O <=> Guanosine + Orthophosphate (R02148, EC 3.1.3.6). Catalysed by 5'/3'-nucleotidase: surE.
* 2-Chloromaleylacetate <=> 2-Maleylacetate. 2-Chloromaleylacetate + NADH <=> 2-Maleylacetate + NAD+ + Cl- (R05355, EC 1.3.1.32). Catalysed by maleylacetate reductase: graC.
* cis-2-Chloro-4-carboxymethylenebut-2-en-1,4-olide <=> 2-Chloromaleylacetate. cis-2-Chloro-4-carboxymethylenebut-2-en-1,4-olide + H2O <=> 2-Chloromaleylacetate (R05511, EC 3.1.1.45). Catalysed by carboxymethylenebutenolidase: ACN9MK_01300.
* 4-Chlorocatechol <=> 5-Chloro-2-hydroxymuconic semialdehyde. 4-Chlorocatechol + Oxygen <=> 5-Chloro-2-hydroxymuconic semialdehyde (R05406, EC 1.13.11.2). Catalysed by catechol 2,3-dioxygenase: ACN9MK_02195, ACN9MK_02690.
* 4-Fluoromuconolactone <=> 2-Maleylacetate. 4-Fluoromuconolactone + H2O <=> 2-Maleylacetate + Hydrofluoric acid (R08121, EC 3.1.1.45). Catalysed by carboxymethylenebutenolidase: ACN9MK_01300.
* FADH2 <=> FAD. FADH2 + NAD+ <=> FAD + NADH + H+ (R09748, EC 1.5.1.37). Catalysed by resorcinol 4-hydroxylase (FADH2) reductase component: graD (ACN9MK_11050).
* 1D-chiro-Inositol <=> 1-Keto-D-chiro-inositol. 1D-chiro-Inositol + NAD+ <=> 1-Keto-D-chiro-inositol + NADH + H+ (R09951, EC 1.1.1.369). Catalysed by myo-inositol 2-dehydrogenase / D-chiro-inositol 1-dehydrogenase: iolG.
* gamma-L-Glutamyl-L-2-aminobutyrate <=> Ophthalmate. ATP + gamma-L-Glutamyl-L-2-aminobutyrate + Glycine <=> ADP + Orthophosphate + Ophthalmate (R10994, EC 6.3.2.3). Catalysed by glutathione synthase: gshB.
* Acyl-[acyl-carrier protein] <=> Acyl phosphate. Acyl-[acyl-carrier protein] + Orthophosphate <=> Acyl phosphate + Acyl-carrier protein (R12240, EC 2.3.1.274). Catalysed by phosphate acyltransferase: plsX (ACN9MK_04480).
* Acyl-[acyl-carrier protein] + Malonyl-[acyl-carrier protein] <=> 3-Oxoacyl-[acyl-carrier protein] + CO2 + Acyl-carrier protein (R02768, EC 2.3.1.179, 2.3.1.41). Catalysed by 3-oxoacyl-[acyl-carrier-protein] synthase I: fabB; 3-oxoacyl-[acyl-carrier-protein] synthase II: fabF.

Other genes on the map:
* ccoN (ACN9MK_06130): cytochrome c oxidase cbb3-type subunit I [K00404; EC 7.1.1.9]
* ccoO (ACN9MK_06125): cytochrome c oxidase cbb3-type subunit II [K00405]
* ccoP (ACN9MK_06115): cytochrome c oxidase cbb3-type subunit III [K00406]
* petA (ACN9MK_09480): ubiquinol-cytochrome c reductase iron-sulfur subunit [K00411; EC 7.1.1.8]
* cydX (ACN9MK_17710): cytochrome bd-I ubiquinol oxidase subunit X [K00424; EC 7.1.1.7]
* atpA (ACN9MK_11535): F-type H+/Na+-transporting ATPase subunit alpha [K02111; EC 7.1.2.2, 7.2.2.1]
* atpD (ACN9MK_11525): F-type H+/Na+-transporting ATPase subunit beta [K02112; EC 7.1.2.2, 7.2.2.1]
* ACN9MK_11520: F0F1 ATP synthase subunit epsilon [K02114]
* coxB (ACN9MK_02010): cytochrome c oxidase subunit II [K02275; EC 7.1.1.9]
* cyoD (ACN9MK_13255): cytochrome o ubiquinol oxidase subunit IV [K02300]
* mtgA (ACN9MK_12025): peptidoglycan glycosyltransferase [K03814; EC 2.4.99.28]
* ACN9MK_02835: transglycosylase domain-containing protein [K05366; EC 2.4.99.28, 3.4.16.4]
* pbpC (ACN9MK_20605): penicillin-binding protein 1C [K05367; EC 2.4.99.28]
* ACN9MK_05935: D-alanyl-D-alanine carboxypeptidase family protein [K07258; EC 3.4.16.4]
* ACN9MK_13085: c-type cytochrome [K08738]
* ACN9MK_18035: c-type cytochrome [K08738]

Modules complete in this genome:
* Valine/isoleucine biosynthesis, pyruvate => valine / 2-oxobutanoate => isoleucine (M00019)
* Cysteine biosynthesis, serine => cysteine (M00021)
* Shikimate pathway, phosphoenolpyruvate + erythrose-4P => chorismate (M00022)
* Tryptophan biosynthesis, chorismate => tryptophan (M00023)
* Histidine biosynthesis, PRPP => histidine (M00026)
* De novo purine biosynthesis, PRPP + glutamine => IMP (M00048)
* Adenine ribonucleotide biosynthesis, IMP => ADP,ATP (M00049)
* Cytochrome c oxidase, cbb3-type (M00156)
* Polyamine biosynthesis, arginine => ornithine => putrescine (M00134)
* NADH:quinone oxidoreductase, prokaryotes (M00144)
* Succinate dehydrogenase, prokaryotes (M00149)
* Citrate cycle, first carbon oxidation, oxaloacetate => 2-oxoglutarate (M00010)
* Citrate cycle, second carbon oxidation, 2-oxoglutarate => oxaloacetate (M00011)
* Glyoxylate cycle (M00012)
* Glycolysis, core module involving three-carbon compounds (M00002)
* Pentose phosphate pathway, oxidative phase, glucose-6P => ribulose-5P (M00006)
* Pentose phosphate pathway, non-oxidative phase, fructose-6P => ribose-5P (M00007)
* Entner-Doudoroff pathway, glucose-6P => glyceraldehyde-3P + pyruvate (M00008)
* Lysine biosynthesis, succinyl-DAP pathway, aspartate => lysine (M00016)
* Coenzyme A biosynthesis, pantothenate => CoA (M00120)
* Biotin biosynthesis, pimeloyl-ACP/CoA => biotin (M00123)
* Cytochrome bc1 complex respiratory unit (M00151)
* Cytochrome c oxidase, prokaryotes (M00155)
* Betaine biosynthesis, choline => betaine (M00555)
* Assimilatory nitrate reduction, nitrate => ammonia (M00531)
* Isoleucine biosynthesis, threonine => 2-oxobutanoate => isoleucine (M00570)
* F-type ATPase, prokaryotes and chloroplasts (M00157)
* Leucine biosynthesis, 2-oxoisovalerate => 2-oxoisocaproate (M00432)
* Fatty acid biosynthesis, elongation (M00083)
* Phosphatidylcholine (PC) biosynthesis, PE => PC (M00091)
* dTDP-L-Rha biosynthesis, Glc-1P => dTDP-L-Rha (M00793)
* Glycogen biosynthesis, glucose-1P => glycogen/starch (M00854)
* Lipoic acid biosynthesis, plants and bacteria, octanoyl-ACP => dihydrolipoyl-E2/H (M00881)
* Pyrimidine deoxyribonucleotide biosynthesis, UDP => dTTP (M00938)
* Betaine degradation, bacteria, betaine => pyruvate (M00975)
* Proline degradation, proline => glutamate (M00970)
* UDP-GlcNAc biosynthesis, prokaryotes, Fru-6P => UDP-GlcNAc (M00909)
* UDP-MurNAc biosynthesis, Fru-6P => UDP-MurNAc (M00995)
* PreQ1 biosynthesis, GTP => 7-Aminomethyl-7-deazaguanine (M00988)
* UDP-Xyl/L-Ara biosynthesis, UDP-Glc => UDP-Xyl => UDP-L-Ala (M00997)
* UDP-GlcA/GalA biosynthesis, UDP-Glc => UDP-GlcA => UDP-GalA (M00999)
* UDP-Galf biosynthesis, UDP-Glc => UDP-Galf (M01004)
* GDP-Man biosynthesis, Fru-6P => GDP-Man (M01000)
